GDP-mannose biosynthesis in an organism or community that the file does not name
Subsystem of 4_gapfilling_aucome (AuReMe/MeneVal), a genome-scale metabolic model of an organism or community that the file does not name. It holds 4 reactions and 8 genes.

1. Mannose-1-phosphate guanylyltransferase (2.7.7.13-RXN)
   H+ + GTP + α-D-mannose 1-phosphate → GDP-α-D-mannose + diphosphate  (cytosol)
   Genes: c2575 and c2558

2. Glucose-6-phosphate isomerase (PGLUCISOM-RXN)
   D-glucopyranose 6-phosphate ⇌ β-D-fructofuranose 6-phosphate  (cytosol)
   Genes: c4991

3. Mannose-6-phosphate isomerase (MANNPISOM-RXN)
   D-mannopyranose 6-phosphate ⇌ β-D-fructofuranose 6-phosphate  (cytosol)
   Genes: c2005

4. Phosphomannomutase (PHOSMANMUT-RXN)
   α-D-mannose 1-phosphate ⇌ D-mannopyranose 6-phosphate  (cytosol)
   Genes: (c3932) or (c2557 and c2573) or (c2573) or (c0907) or (c2557)

Genes: c2575, c2558, c2005, c4991, c3932, c2557, c2573, c0907